Lactobacillus salivarius strain CCuG38008 (Tjmoutinho/Lactobacillus): genome-scale metabolic model of Ligilactobacillus salivarius
File 1624.65.xml in the GitHub repository Tjmoutinho/Lactobacillus.

The model has 1011 reactions, 1085 metabolites and 484 genes. Metabolites by compartment: cytosol 996, extracellular 89.
The model file names no subsystems; reactions are grouped by the subsystem or pathway that their identifiers have in BiGG, VMH, KEGG or MetaCyc, so a group may be only a fragment of its pathway.

Subsystems (reactions, genes):
- Reactions with no subsystem: 273, 200
- Transport: 96, 65
- Exchange and demand reactions: 90, 0
- Purine metabolism: 43, 34
- Pyrimidine metabolism: 39, 34
- Glycolysis / Gluconeogenesis: 22, 27
- Glycine, serine and threonine metabolism: 18, 19
- Fatty acid biosynthesis: 18, 5
- Porphyrin and chlorophyll metabolism: 16, 2
- Amino sugar and nucleotide sugar metabolism: 15, 17
- Pentose phosphate pathway: 14, 13
- Arginine and proline metabolism: 13, 9
- Alanine, aspartate and glutamate metabolism: 12, 16
- Galactose metabolism: 12, 13
- Cysteine and methionine metabolism: 12, 12
- Ubiquinone and other terpenoid-quinone biosynthesis: 12, 6
- Pantothenate and CoA biosynthesis: 11, 6
- Glycerophospholipid metabolism: 10, 9
- One carbon pool by folate: 10, 6
- Propanoate metabolism: 8, 10
- Pentose and glucuronate interconversions: 8, 12
- Primary bile acid biosynthesis: 8, 4
- Pyruvate metabolism: 8, 13
- Fructose and mannose metabolism: 8, 8
- Terpenoid backbone biosynthesis: 8, 8
- Nicotinate and nicotinamide metabolism: 8, 9
- Peptidoglycan biosynthesis: 7, 4
- Streptomycin biosynthesis: 7, 8
- Fatty acid elongation: 7, 1
- Lysine biosynthesis: 7, 4
- Vitamin B6 metabolism: 7, 5
- Folate biosynthesis: 7, 3
- Naphthalene degradation: 7, 3
- Starch and sucrose metabolism: 6, 7
- Anthocyanin biosynthesis: 6, 1
- Thiamine metabolism: 6, 5
- Geraniol degradation: 5, 3
- Glyoxylate and dicarboxylate metabolism: 5, 4
- Glutathione metabolism: 4, 4
- Phenylalanine metabolism: 4, 4
- Atrazine degradation: 4, 3
- Valine, leucine and isoleucine degradation: 4, 2
- Retinol metabolism: 4, 3
- Histidine metabolism: 4, 5
- Methane metabolism: 3, 5
- alpha-Linolenic acid metabolism: 3, 1
- Glycerolipid metabolism: 3, 4
- Taurine and hypotaurine metabolism: 3, 4
- Fatty Acid Degradation: 3, 3
- Steroid biosynthesis: 3, 1
- D-Alanine metabolism: 3, 3
- Phenylalanine, tyrosine and tryptophan biosynthesis: 3, 3
- Drug metabolism - cytochrome P450: 3, 2
- Tryptophan metabolism: 3, 2
- D-Glutamine and D-glutamate metabolism: 3, 3
- Sphingolipid metabolism: 2, 1
- Benzoate degradation: 2, 2
- Limonene and pinene degradation: 2, 1
- glycerol-3-phosphate to cytochrome bo oxidase electron transfer: 2, 1
- beta-Alanine metabolism: 2, 2
- Ascorbate and aldarate metabolism: 2, 2
- Inositol phosphate metabolism: 2, 1
- Riboflavin metabolism: 2, 1
- Carbon fixation in photosynthetic organisms: 2, 2
- Aminobenzoate degradation: 2, 2
- Ether lipid metabolism: 2, 1
- superpathway of chorismate metabolism: 2, 1
- Polycyclic aromatic hydrocarbon degradation: 2, 1
- Lysine degradation: 2, 1
- Chloroalkane and chloroalkene degradation: 2, 2
- Carotenoid biosynthesis: 2, 4
- Glycosphingolipid biosynthesis - ganglio series: 2, 2
- Drug metabolism - other enzymes: 2, 2
- Tyrosine metabolism: 2, 4
- glycine betaine biosynthesis IV (from glycine): 2, 0
- S-adenosyl-L-methionine cycle I: 1, 1
- (aminomethyl)phosphonate degradation: 1, 1
- Phosphonate and phosphinate metabolism: 1, 1
- 2-deoxy-D-glucose 6-phosphate degradation: 1, 1
- pyruvate fermentation to opines: 1, 1
- L-proline biosynthesis II (from arginine): 1, 2
- poly(ribitol phosphate) wall teichoic acid biosynthesis I (B. subtilis): 1, 1
- fructan biosynthesis: 1, 2
- glycerol degradation I: 1, 3
- citrate lyase activation: 1, 1
- Butirosin and neomycin biosynthesis: 1, 1
- Clavulanic acid biosynthesis: 1, 2
- acetyl-CoA fermentation to butanoate II: 1, 1
- Synthesis and degradation of ketone bodies: 1, 1
- Lipoic acid metabolism: 1, 1
- succinoglycan biosynthesis: 1, 1
- Flavone and flavonol biosynthesis: 1, 1
- Butanoate metabolism: 1, 1
- rubber biosynthesis: 1, 1
- Nitrogen metabolism: 1, 1
- sophoraflavanone G biosynthesis: 1, 1
- glycerol degradation V: 1, 3
- heterolactic fermentation: 1, 1
- ATP biosynthesis: 1, 5
- Citrate cycle (TCA cycle): 1, 1
- Lipopolysaccharide biosynthesis: 1, 1
- superpathway of methylglyoxal degradation: 1, 3
- aerobic respiration I (cytochrome c): 1, 3
- lactose degradation II: 1, 1
- Toluene degradation: 1, 1
- Cyanoamino acid metabolism: 1, 1
- Metabolism of xenobiotics by cytochrome P450: 1, 2
- L-methionine salvage from L-homocysteine: 1, 1
- L-lysine biosynthesis V: 1, 1
- Styrene degradation: 1, 1
- C5-Branched dibasic acid metabolism: 1, 1
- sedoheptulose bisphosphate bypass: 1, 3
- Polyketide sugar unit biosynthesis: 1, 1
- pentose phosphate pathway (oxidative branch) I: 1, 1
- 2'-deoxymugineic acid phytosiderophore biosynthesis: 1, 1
- superpathway of pentose and pentitol degradation: 1, 1
- L-isoleucine degradation I: 1, 0
- superpathway of ergosterol biosynthesis I: 1, 0
- L-leucine degradation I: 1, 0
- enterobacterial common antigen biosynthesis: 1, 0

Biomass reaction GramPositiveBiomass auto biomass: 41.2914 ATP + 0.00793966 NAD + 0.00793966 NADP + 0.00793966 CoA + 0.00793966 FAD + 0.00793966 Pyridoxal phosphate + 0.00793966 S-Adenosyl-L-methionine + 0.261005 L-Glutamate + 0.00793966 Heme + 0.00793966 Mn2+ + 0.409331 Glycine + 0.00793966 Zn2+ + 0.267561 L-Alanine + 0.0424026 GTP + 0.323695 L-Lysine + 0.148326 L-Aspartate + 0.00793966 GSH + 0.00793966 Sulfate + 0.193398 L-Arginine + 0.0261242 CTP + 0.261005 L-Glutamine + 0.216753 L-Serine + 0.00793966 TPP + 0.00793966 Cu2+ + 0.113498 L-Methionine + 0.0282247 UTP + 0.00793966 Ca2+ + 0.0544956 L-Tryptophan + 0.176189 L-Phenylalanine + 41.257 H+ + 0.11104 L-Tyrosine + 0.056954 L-Cysteine + 0.00793966 Tetrahydrofolate + 0.00793966 Cl- + 0.34746 L-Leucine + 0.0180756 dATP + 0.00793966 Putrescine + 0.0819482 L-Histidine + 0.161028 L-Proline + 0.148326 L-Asparagine + 0.00793966 Co2+ + 0.307716 L-Valine + 0.186842 L-Threonine + 0.00793966 Calomide + 0.00793966 10-Formyltetrahydrofolate + 0.00793966 K+ + 0.00793966 Riboflavin + 0.0088026 dGTP + 0.00793966 Mg + 0.00793966 Spermidine + 0.270429 L-Isoleucine + 0.00793966 5-Methyltetrahydrofolate + 0.0088026 dCTP + 0.0180756 TTP + 0.00793966 Siroheme + 0.00180606 Bactoprenyl diphosphate + 0.00793966 Fe2+ + 0.00793966 fe3 + 0.00180606 tcam + 0.00793966 ACP + 0.00793966 2-Demethylmenaquinone 8 + 0.00793966 Menaquinone 8 + 0.00858713 phosphatidylethanolamine dioctadecanoyl + 0.00858713 Phosphatidylglycerol dioctadecanoyl + 0.00793966 Ubiquinone-8 + 0.00180606 Peptidoglycan polymer (n subunits) + 0.00180606 glycerol teichoic acid (n=45), linked, unsubstituted + 0.00180606 glycerol teichoic acid (n=45), linked, D-ala substituted + 0.00180606 glycerol teichoic acid (n=45), linked, glucose substituted + 0.00858713 Diisoheptadecanoylphosphatidylethanolamine + 0.00858713 Dianteisoheptadecanoylphosphatidylethanolamine + 0.00858713 Diisoheptadecanoylphosphatidylglycerol + 0.00858713 Dianteisoheptadecanoylphosphatidylglycerol + 0.00180606 Stearoyllipoteichoic acid (n=24), linked, unsubstituted + 0.00180606 Isoheptadecanoyllipoteichoic acid (n=24), linked, unsubstituted + 0.00180606 Anteisoheptadecanoyllipoteichoic acid (n=24), linked, unsubstituted + 0.00180606 Stearoyllipoteichoic acid (n=24), linked, glucose substituted + 0.00180606 Isoheptadecanoyllipoteichoic acid (n=24), linked, glucose substituted + 0.00180606 Anteisoheptadecanoyllipoteichoic acid (n=24), linked, glucose substituted + 0.00180606 Stearoyllipoteichoic acid (n=24), linked, N-acetyl-D-glucosamine + 0.00180606 Isoheptadecanoyllipoteichoic acid (n=24), linked, N-acetyl-D-glucosamine + 0.00180606 Anteisoheptadecanoyllipoteichoic acid (n=24), linked, N-acetyl-D-glucosamine + 0.00180606 Stearoyllipoteichoic acid (n=24), linked, D-alanine substituted + 0.00180606 Isoheptadecanoyllipoteichoic acid (n=24), linked, D-alanine substituted + 0.00180606 Anteisoheptadecanoyllipoteichoic acid (n=24), linked, D-alanine substituted + 0.00858713 Stearoylcardiolipin (B. subtilis) + 0.00858713 Isoheptadecanoylcardiolipin (B. subtilis) + 0.00858713 Anteisoheptadecanoylcardiolipin (B. subtilis) + Protein biosynthesis + DNA replication + RNA transcription => 45.354 H2O + 41.257 ADP + 41.2491 Phosphate + 0.184903 PPi + 0.00793966 Dimethylbenzimidazole + 0.00793966 Cobinamide + Biomass + 0.00793966 apo-ACP + 0.00722423 Peptidoglycan polymer (n-1 subunits)